2702.95 (emmamglass/Gardnerella_Pangenome): Phenylalanine metabolism
Organism: Gardnerella vaginalis
8 reactions and 14 genes.
The model file names no subsystems; reactions are grouped by the subsystem or pathway that their identifiers have in BiGG, VMH, KEGG or MetaCyc, so a group may be only a fragment of its pathway.
The model names genes by KEGG entries, such as magx:XM1_3887. These are probably homologs, not this organism's own genes.

reaction | equation | compartment | EC | gene rule | PMID
Phenylglyoxylate:Nad+ Oxidoreductase (Coa Benzoylating) | Benzoylformate + NAD + CoA <-> CO2 + Benzoyl-CoA + NADH | cytosol | 1.2.1.58 | magx:XM1_3887 | -
Phenylalanine Transaminase | L-Glutamate + Phenylpyruvate <-> 2-Oxoglutarate + L-Phenylalanine | cytosol | 2.6.1.1, 2.6.1.5, 2.6.1.57 | bgx:ESN35_09405 or mdv:C5Q96_00430 or bgx:ESN35_02905 | -
2-phenylacetamide amidohydrolase | 2-Phenylacetamide + H2O + H+ <-> NH3 + PACT | cytosol | 3.5.1.4 | lagg:B0E33_10030 or vei:Veis_0353 | -
Phenylacetate-Coa Ligase | PACT + ATP + CoA -> Phenylacetyl-CoA + PPi + AMP + 2 H+ | cytosol | 6.2.1.30 | dba:Dbac_1405 or dwd:DSCW_47150 or dalk:DSCA_28400 or dov:DSCO28_35770 | -
Phenylacetyl-Coa:Oxygen Oxidoreductase (1,2-Epoxidizing) | NADPH + O2 + H+ + Phenylacetyl-CoA -> 2-(1,2-Epoxy-1,2-dihydrophenyl)acetyl-CoA + H2O + NADP | cytosol | 1.14.13.149 | rpi:Rpic_4564 | -
Acetaldehyde Dehydrogenase (Acetylating) | NAD + CoA + Acetaldehyde <-> NADH + Acetyl-CoA + H+ | cytosol | 1.2.1.10 | pdo:PSDT_1346 | -
Caffeoyl-CoA O-methyltransferase | Caffeoyl-CoA + S-Adenosyl-L-methionine <-> Feruloyl-CoA + S-Adenosyl-homocysteine + H+ | cytosol | 2.1.1.104 | fae:FAES_4609 | -
Phenylpyruvate keto-enol-isomerase | Phenylpyruvate <-> enol-Phenylpyruvate | cytosol | 5.3.2.1 | tki:TKV_c07050 | -